One subsystem of Path2Models BMID000000140630, a genome-scale metabolic model of Streptococcus pyogenes MGAS15252: 5 reactions and 4 genes.
The model assigns no subsystems; reactions are grouped by the KEGG pathway of their KEGG reaction, so a group may be only a fragment of its pathway. Arrows are two-way because the pipeline did not curate directions.

- H2O + R-S-Cysteinylglycine <=> S-alkyl-L-cysteine + glycine in the intracellular. R04951 (EC 3.4.11.1, 3.4.11.2, 3.4.11.23, 3.4.13.-), encoded by MGAS15252_0946. KEGG R04951.
- H2O + L-cysteinylglycine <=> glycine + L-cysteine zwitterion in the intracellular. L-cysteinylglycine dipeptidase (EC 3.4.11.1, 3.4.11.2, 3.4.11.23, 3.4.13.-, 3.4.13.18, 3.4.13.3), encoded by MGAS15252_0946. KEGG R00899.
- hexyl group + R-S-Glutathione <=> glutathione + RX in the intracellular. RX:glutathione R-transferase (EC 2.5.1.18), encoded by MGAS15252_0748. KEGG R03522.
- hydrogen peroxide + 2 glutathione <=> glutathione disulfide(2-) + 2 H2O in the intracellular. glutathione:hydrogen-peroxide oxidoreductase (EC 1.11.1.9), encoded by MGAS15252_0529. KEGG R00274.
- H(+) + glutathione disulfide(2-) + NADPH <=> NADP(+) + 2 glutathione in the intracellular. glutathione:NADP+ oxidoreductase (EC 1.6.4.2, 1.8.1.7), encoded by MGAS15252_0655. KEGG R00115.

Subsystem: Glutathione metabolism